# De Novo Triacylglycerol Biosynthesis TG(20:4(5Z,8Z,11Z,14Z)/22:2(13Z,16Z)/22:2(13Z,16Z)) (SMP0024886, PW025761)

Organism: Homo sapiens
Category: Metabolic

## Description
A triglyceride (TG, triacylglycerol, TAG, or triacylglyceride) is an ester derived from glycerol and three fatty acids. Triglycerides are the main constituents of body fat in humans and other animals, as well as vegetable fat. They are also present in the blood to enable the bidirectional transference of adipose fat and blood glucose from the liver, and are a major component of human skin oils. (Wikipedia) De novo biosynthesis of triglycerides is also known as the phosphatidic acid pathway, and it is mainly associated with the liver and adipose tissue. All membrane-localized enzymes are coloured dark green in the image. First, dihydroxyacetone phosphate (or glycerone phosphate) from glycolysis is used by the cytosolic enzyme glycerol-3-phosphate dehydrogenase [NAD(+)] to synthesize sn-glycerol 3-phosphate. Second, the mitochondrial outer membrane enzyme glycerol-3-phosphate acyltransferase esterifies an acyl-group to the sn-1 position of sn-glycerol 3-phosphate to form 1-acyl-sn-glycerol 3-phosphate (lysophosphatidic acid or LPA). The next three steps are localized to the endoplasmic reticulum membrane. The enzyme 1-acyl-sn-glycerol-3-phosphate acyltransferase converts LPA into phosphatidic acid (1,2-diacyl-sn-glycerol 3-phosphate) by esterifying an acyl-group to the sn-2 position of the glycerol backbone. Next, magnesium-dependent phosphatidate phosphatase catalyzes the conversion of phosphatidic acid into diacylglycerol. Last, the enzyme diacylglycerol O-acyltransferase synthesizes triacylglycerol from diacylglycerol and a fatty acyl-CoA.

## Steps
1. NADH + Dihydroxyacetone phosphate + Hydrogen Ion => NAD + Glycerol 3-phosphate; catalyst: Glycerol-3-phosphate dehydrogenase [NAD(+)], cytoplasmic (GPD1)
2. Arachidonyl-CoA + Glycerol 3-phosphate => Coenzyme A + LPA(20:4(5Z,8Z,11Z,14Z)/0:0); catalyst: Glycerol-3-phosphate acyltransferase 1, mitochondrial (GPAM)
3. LPA(20:4(5Z,8Z,11Z,14Z)/0:0) + Docosadienoyl-CoA => Coenzyme A + PA(20:4(5Z,8Z,11Z,14Z)/22:2(13Z,16Z)); catalyst: 1-acyl-sn-glycerol-3-phosphate acyltransferase alpha (AGPAT1)
4. Water + PA(20:4(5Z,8Z,11Z,14Z)/22:2(13Z,16Z)) => DG(20:4(5Z,8Z,11Z,14Z)/22:2(13Z,16Z)/0:0) + Phosphate; catalyst: Phosphatidate phosphatase LPIN1 (LPIN1)
5. DG(20:4(5Z,8Z,11Z,14Z)/22:2(13Z,16Z)/0:0) + Docosadienoyl-CoA => TG(20:4(5Z,8Z,11Z,14Z)/22:2(13Z,16Z)/22:2(13Z,16Z)) + Coenzyme A; catalyst: Diacylglycerol O-acyltransferase 1 (DGAT1)

## Linked pathways
Glycolysis via Dihydroxyacetone phosphate

## Proteins
Glycerol-3-phosphate acyltransferase 1, mitochondrial (GPAM, Q9HCL2); Glycerol-3-phosphate dehydrogenase [NAD(+)], cytoplasmic (GPD1, P21695); 1-acyl-sn-glycerol-3-phosphate acyltransferase alpha (AGPAT1, Q99943); Diacylglycerol O-acyltransferase 1 (DGAT1, O75907); Phosphatidate phosphatase LPIN1 (LPIN1, Q14693)

## Metabolites
Arachidonyl-CoA; Coenzyme A; DG(20:4(5Z,8Z,11Z,14Z)/22:2(13Z,16Z)/0:0); Dihydroxyacetone phosphate; Docosadienoyl-CoA; Glycerol 3-phosphate; Hydrogen Ion; LPA(20:4(5Z,8Z,11Z,14Z)/0:0); NAD; NADH; PA(20:4(5Z,8Z,11Z,14Z)/22:2(13Z,16Z)); Phosphate; TG(20:4(5Z,8Z,11Z,14Z)/22:2(13Z,16Z)/22:2(13Z,16Z)); Water

## References
PMID 18238778, PMID 21873652, PMID 16214399, PMID 8944226, PMID 24549054, PMID 7772607, PMID 14702039, PMID 17974005